A KEGG organism pathway
Organism: Bradyrhizobium sp. SK17 (Prokaryotes > Bacteria > Alphaproteobacteria > Bradyrhizobium)
Genes are placed on KEGG's reference pathway by orthology. The organism may not use every step.

## Reactions
* Succinate + Quinone => Fumarate + Hydroquinone. Quinone + Succinate <=> Hydroquinone + Fumarate (R02164, EC 1.3.5.1). Catalysed by succinate dehydrogenase flavoprotein subunit: CWS35_06840; succinate dehydrogenase iron-sulfur subunit: CWS35_06835; succinate dehydrogenase cytochrome b subunit: sdhC (CWS35_06850); succinate dehydrogenase membrane anchor subunit: sdhD (CWS35_06845).
* Ubiquinone + NADH + H+ => Ubiquinol + NAD+. Ubiquinone + NADH + H+ + 4 H+ <=> Ubiquinol + NAD+ + 4 H+ (R11945, EC 7.1.1.2). Catalysed by NADH-quinone oxidoreductase subunit A: CWS35_26090; NADH-quinone oxidoreductase subunit B: CWS35_26085; NADH-quinone oxidoreductase subunit C: CWS35_26080; NADH-quinone oxidoreductase subunit D: CWS35_26075; NADH-quinone oxidoreductase subunit E: CWS35_26070; NADH-quinone oxidoreductase subunit F: CWS35_26065; NADH-quinone oxidoreductase subunit G: CWS35_26055; NADH-quinone oxidoreductase subunit H: CWS35_26050; NADH-quinone oxidoreductase subunit I: CWS35_26045; NADH-quinone oxidoreductase subunit J: CWS35_26040; NADH-quinone oxidoreductase subunit K: CWS35_26035; NADH-quinone oxidoreductase subunit L: CWS35_26030; NADH-quinone oxidoreductase subunit M: CWS35_26025; NADH-quinone oxidoreductase subunit N: CWS35_26020.

## Other genes on the map
* CWS35_10090: FAD-dependent oxidoreductase [K03885; EC 1.6.5.9]
* petA (CWS35_00680): ubiquinol-cytochrome c reductase iron-sulfur subunit [K00411; EC 7.1.1.8]
* petA (CWS35_14385): ubiquinol-cytochrome c reductase iron-sulfur subunit [K00411; EC 7.1.1.8]
* CWS35_14390: cytochrome C [K00410]
* CWS35_02435: protoheme IX farnesyltransferase [K02257; EC 2.5.1.141]
* cyoD (CWS35_03985): cytochrome o ubiquinol oxidase subunit IV [K02300]
* CWS35_02420: cytochrome c oxidase subunit 3 [K02276; EC 7.1.1.9]
* ctaD (CWS35_02440): cytochrome c oxidase subunit I [K02274; EC 7.1.1.9]
* coxB (CWS35_02445): cytochrome c oxidase subunit II [K02275; EC 7.1.1.9]
* CWS35_02425: cytochrome c oxidase assembly protein [K02258]
* CWS35_26430: heme A synthase [K02259; EC 1.17.99.9]
* cyoC (CWS35_03980): cytochrome o ubiquinol oxidase subunit III [K02299]
* cyoB (CWS35_03975): cytochrome o ubiquinol oxidase subunit I [K02298; EC 7.1.1.3]
* cyoA (CWS35_03970): ubiquinol oxidase subunit II [K02297; EC 7.1.1.3]
* CWS35_09175: cytochrome ubiquinol oxidase subunit I [K00425; EC 7.1.1.7]
* CWS35_15690: cytochrome ubiquinol oxidase subunit I [K00425; EC 7.1.1.7]
* CWS35_35020: cytochrome d terminal oxidase subunit 1 [K00425; EC 7.1.1.7]
* cydB (CWS35_09170): cytochrome d ubiquinol oxidase subunit II [K00426; EC 7.1.1.7]
* cydB (CWS35_35025): cytochrome d ubiquinol oxidase subunit II [K00426; EC 7.1.1.7]
* CWS35_35030: cytochrome bd-I oxidase subunit CydX [K00424; EC 7.1.1.7]
* CWS35_00035: cytochrome C [K08738]
* CWS35_00390: cytochrome c family protein [K08738]
* CWS35_02315: cytochrome c family protein [K08738]
* CWS35_03955: cytochrome C [K08738]
* CWS35_37100: cytochrome C [K08738]
* CWS35_07225: F0F1 ATP synthase subunit alpha [K02111; EC 7.1.2.2, 7.2.2.1]
* atpD (CWS35_07235): F0F1 ATP synthase subunit beta [K02112; EC 7.1.2.2, 7.2.2.1]
* CWS35_07230: F0F1 ATP synthase subunit gamma [K02115]
* CWS35_07220: F0F1 ATP synthase subunit delta [K02113]
* atpC (CWS35_07240): F0F1 ATP synthase subunit epsilon [K02114]
* CWS35_10345: F0F1 ATP synthase subunit A [K02108]
* CWS35_10330: ATP F0F1 synthase subunit B [K02109]
* CWS35_10335: F0F1 ATP synthase subunit B' [K02109]
* CWS35_10340: ATP F0F1 synthase subunit C [K02110]
* CWS35_06680: inorganic diphosphatase [K01507; EC 3.6.1.1]
* CWS35_22370: RNA degradosome polyphosphate kinase [K00937; EC 2.7.4.1]
* ppk2 (CWS35_17315): polyphosphate kinase 2 [K22468; EC 2.7.4.34]

This pathway is Oxidative phosphorylation - Bradyrhizobium sp. SK17.
KEGG pathway brk00190
Class: Metabolism > Energy metabolism

## Modules complete in this genome
* Cytochrome bd ubiquinol oxidase (M00153)
* NADH:quinone oxidoreductase, prokaryotes (M00144)
* Succinate dehydrogenase, prokaryotes (M00149)
* Cytochrome bc1 complex respiratory unit (M00151)
* Cytochrome c oxidase, prokaryotes (M00155)
* Cytochrome o ubiquinol oxidase (M00417)
* F-type ATPase, prokaryotes and chloroplasts (M00157)
